bin72.mdl (vicru93/Community-scale-metabolic-modelling-in-AD): Cell Envelope Biosynthesis
Organism: an organism or community that the file does not name
8 reactions and 7 genes.
The model file names no subsystems; reactions are grouped by the subsystem or pathway that their identifiers have in BiGG, VMH, KEGG or MetaCyc, so a group may be only a fragment of its pathway.

- ATP + ACP + hexadecenoate → PPi + AMP + 2 H+ + Hexadecenoyl-ACP in the cytosol. acyl-[acyl-carrier-protein] synthetase  (n-C16:1) (EC 6.2.1.20), encoded by bin72.fa_assembly.RAST.CDS.666 and bin72.fa_assembly.RAST.CDS.666_mRNA.
- Undecaprenyl diphospho N-acetyl-glucosamine + UDP-N-acetyl-D-mannosaminouronate ⇌ UDP + Undecaprenyl-diphospho-N-acetylglucosamine-N-acetylmannosaminuronate in the cytosol. UDP-N-acetyl-D-mannosaminuronic acid transferase, encoded by bin72.fa_assembly.RAST.CDS.2098 and bin72.fa_assembly.RAST.CDS.2098_mRNA.
- (R)-3-hydroxy-cis-dodec-5-enoyl-[acyl-carrier protein] ⇌ H2O + trans-3-cis-5-dodecenoyl-[acyl-carrier protein] in the cytosol. 3-hydroxyacyl-[acyl-carrier-protein] dehydratase (n-C12:1) (EC 4.2.1.61), encoded by bin72.fa_assembly.RAST.CDS.1656.
- ATP + ddca + ACP → PPi + AMP + H+ + Dodecanoyl-ACP in the cytosol. laurate-[acyl-carrier-protein] ligase (EC 6.2.1.20), encoded by bin72.fa_assembly.RAST.CDS.666 and bin72.fa_assembly.RAST.CDS.666_mRNA.
- R-3-Hydroxyoctadecanoyl-acyl-carrierprotein- ⇌ H2O + trans-octadec-2-enoyl-[acyl-carrier protein] in the cytosol. 3-hydroxyacyl-[acyl-carrier-protein] dehydratase (n-C18:0) (EC 4.2.1.61), encoded by bin72.fa_assembly.RAST.CDS.1656.
- NADH + H+ + trans-octadec-2-enoyl-[acyl-carrier protein] ⇌ NAD + Octadecanoyl-ACP in the cytosol. enoyl-[acyl-carrier-protein] reductase (NADH) (n-C18:0) (EC 1.3.1.9), encoded by bin72.fa_assembly.RAST.CDS.1051_mRNA and bin72.fa_assembly.RAST.CDS.1051.
- ATP + ACP + tetradecenoate → PPi + AMP + 2 H+ + Tetradecenoyl-ACP in the cytosol. acyl-[acyl-carrier-protein] synthetase  (n-C14:1) (EC 6.2.1.20), encoded by bin72.fa_assembly.RAST.CDS.666 and bin72.fa_assembly.RAST.CDS.666_mRNA.
- (R)-3-hydroxy-cis-myristol-7-eoyl-[acyl-carrier protein] ⇌ H2O + trans-3-cis-7-myristoleoyl-[acyl-carrier protein] in the cytosol. 3-hydroxyacyl-[acyl-carrier-protein] dehydratase (n-C14:1) (EC 4.2.1.61), encoded by bin72.fa_assembly.RAST.CDS.1656.